Path2Models BMID000000141909: Reactions with no subsystem (part 3 of 6)
Organism: Psychromonas ingrahamii (strain 37)
813 reactions and 513 genes.

- a tRNA precursor with a 5' extension and a short 3' extension <=> a single-stranded RNA + a tRNA precursor with a short 3' extension in the intracellular. MNXR19665_i (EC 3.1.26.5), encoded by MetaCyc_GJBJ_1190_MONOMER or MetaCyc_GJBJ_2543_MONOMER or MetaCyc_GJBJ_3731_MONOMER.
- RNase E degradation substrate mRNA <=> a single-stranded RNA in the intracellular. MNXR19661_i (EC 3.1.26.12), encoded by MetaCyc_GJBJ_1190_MONOMER or MetaCyc_GJBJ_2543_MONOMER.
- RNase E mRNA processing substrate <=> RNase E processing product mRNA + a single-stranded RNA in the intracellular. MNXR24321_i (EC 3.1.26.12), encoded by MetaCyc_GJBJ_1190_MONOMER or MetaCyc_GJBJ_2543_MONOMER.
- 5S rRNA + 2 a single-stranded RNA <=> 9S rRNA in the intracellular. MNXR24322_i (EC 3.1.26.12), encoded by MetaCyc_GJBJ_1190_MONOMER or MetaCyc_GJBJ_2543_MONOMER.
- a tRNA precursor with a 5' extension <=> a single-stranded RNA + an uncharged tRNA in the intracellular. MNXR24308_i (EC 3.1.26.5), encoded by MetaCyc_GJBJ_1190_MONOMER or MetaCyc_GJBJ_2543_MONOMER.
- RNase G degradation substrate mRNA <=> 2 a single-stranded RNA in the intracellular. MNXR24323_i (EC 3.1.26.12), encoded by MetaCyc_GJBJ_1190_MONOMER or MetaCyc_GJBJ_2543_MONOMER.
- RNase III mRNA processing substrate <=> RNase III processing product mRNA + 2 a single-stranded RNA in the intracellular. MNXR19663_i (EC 3.1.26.3), encoded by MetaCyc_GJBJ_1190_MONOMER or MetaCyc_GJBJ_2543_MONOMER or MetaCyc_GJBJ_675_MONOMER.
- ribonucleoside diphosphate + an uncharged tRNA <=> a tRNA precursor with a short 3' extension + phosphate in the intracellular. MNXR38000_i (EC 2.7.7.56), encoded by MetaCyc_GJBJ_185_MONOMER or MetaCyc_GJBJ_3601_MONOMER.
- a tRNA precursor with a short 3' extension <=> an uncharged tRNA + a nucleoside monophosphate in the intracellular. MNXR38002_i (EC 3.1.13.5), encoded by MetaCyc_GJBJ_1753_MONOMER.
- a nucleoside monophosphate <=> mutated tRNA in the intracellular. MNXR38004_i (EC 3.1.13.1), encoded by MetaCyc_GJBJ_2359_MONOMER or MetaCyc_GJBJ_3539_MONOMER.
- a nucleoside monophosphate <=> RNase II degradation substrate mRNA in the intracellular. MNXR36848_i (EC 3.1.13.1), encoded by MetaCyc_GJBJ_1190_MONOMER or MetaCyc_GJBJ_2543_MONOMER or MetaCyc_GJBJ_2359_MONOMER or MetaCyc_GJBJ_3539_MONOMER.
- H2O + a nucleoside monophosphate <=> ribonucleoside + phosphate in the intracellular. 5'-ribonucleotide phosphohydrolase (EC 3.1.3.31, 3.1.3.5), encoded by MetaCyc_GJBJ_2797_MONOMER. KEGG R07297.
- a nucleoside monophosphate + polynucleotide <=> a tRNA precursor in the intracellular. MNXR61640_i (EC 3.1.13.5), encoded by MetaCyc_GJBJ_1753_MONOMER.
- ATP + a tRNA precursor + 2 CTP(3-) <=> 3 diphosphate(3-) + a tRNA containing a 3' CCA end in the intracellular. MNXR24844_i (EC 2.7.7.72), encoded by MetaCyc_GJBJ_185_MONOMER.
- H(+) + 2 phosphate <=> diphosphate(3-) + H2O in the intracellular. diphosphate phosphohydrolase (EC 3.6.1.1), encoded by MetaCyc_GJBJ_1912_MONOMER. KEGG R00004.
- diphosphate(3-) + a malonate decarboxylase holo-[acyl-carrier-protein] <=> a malonate decarboxylase apo-[acyl-carrier protein] + 2'-(5''-triphosphoribosyl)-3'-dephospho-CoA in the intracellular. MNXR23630_i (EC 2.7.7.66), encoded by MetaCyc_GJBJ_3777_MONOMER.
- 2 H(+) + a citrate lyase apo-[acyl-carrier protein] + 2'-(5''-triphosphoribosyl)-3'-dephospho-CoA <=> diphosphate(3-) + a citrate lyase holo-[acyl-carrier protein] in the intracellular. MNXR61616_i (EC 2.7.7.61), no gene assigned.
- H(+) + canavaninosuccinate + diphosphate(3-) + AMP <=> O-ureidohomoserine + ATP + L-aspartate(1-) in the intracellular. MNXR20784_i (EC 6.3.4.5), encoded by MetaCyc_GJBJ_243_MONOMER.
- carbamoyl phosphate(2-) + L-canaline <=> O-ureidohomoserine + phosphate in the intracellular. MNXR23556_i (EC 2.1.3.-), encoded by MetaCyc_GJBJ_242_MONOMER.
- an L-amino acid + L-aspartate(1-) <=> a dipetide with aspartate at N-terminal + H2O in the intracellular. MNXR36924_i (EC 3.4.13.21), encoded by MetaCyc_GJBJ_433_MONOMER.
- diphosphate(3-) + (Z)-15-tetracosenoyl-CoA + AMP <=> CoA + ATP + nervonate in the intracellular. MNXR55353_i (EC 6.2.1.3), encoded by MetaCyc_GJBJ_1011_MONOMER or MetaCyc_GJBJ_1077_MONOMER.
- pristanate + CoA + ATP <=> pristanoyl-CoA + diphosphate(3-) + AMP in the intracellular. RXN66-484, encoded by MetaCyc_GJBJ_1011_MONOMER or MetaCyc_GJBJ_1077_MONOMER.
- phytenate: C20H37O2 + ATP + CoA <=> phytenoyl-CoA: C41H68N7O17P3S + AMP + diphosphate(3-) in the intracellular. RXN66-480, encoded by MetaCyc_GJBJ_1011_MONOMER or MetaCyc_GJBJ_1077_MONOMER.
- diphosphate(3-) + AMP + octanoyl-CoA(4-) <=> CoA + ATP + octanoate in the intracellular. MNXR2041_i (EC 6.2.1.2, 6.2.1.3), encoded by MetaCyc_GJBJ_1011_MONOMER or MetaCyc_GJBJ_1077_MONOMER.
- H2O + octanal + NAD(+) <=> 2 H(+) + NADH(2-) + octanoate in the intracellular. MNXR20704_i (EC 1.2.1.3), encoded by MetaCyc_GJBJ_684_MONOMER or MetaCyc_GJBJ_2214_MONOMER or MetaCyc_GJBJ_2633_MONOMER.
- H(+) + NADH(2-) + D-xylulose <=> D-arabinitol + NAD(+) in the intracellular. MNXR6821_i (EC 1.1.1.11), encoded by MetaCyc_GJBJ_141_MONOMER.
- H(+) + NADH(2-) + a [pyruvate dehydrogenase E2 protein] N6-lipoyl-L-lysine <=> a [pyruvate dehydrogenase E2 protein] N6-dihydrolipoyl-L-lysine + NAD(+) in the intracellular. MNXR24110_i (EC 1.8.1.4), encoded by MetaCyc_GJBJ_2887_MONOMER or MetaCyc_GJBJ_3032_MONOMER or MetaCyc_GJBJ_3724_MONOMER or MetaCyc_GJBJ_3030_MONOMER or MetaCyc_GJBJ_3593_MONOMER.
- CoA + a [pyruvate dehydrogenase E2 protein] N6-S-acetyldihydrolipoyl-L-lysine <=> a [pyruvate dehydrogenase E2 protein] N6-dihydrolipoyl-L-lysine + acetyl-CoA(4-) in the intracellular. MNXR24111_i (EC 2.3.1.12), encoded by MetaCyc_GJBJ_2887_MONOMER or MetaCyc_GJBJ_3032_MONOMER or MetaCyc_GJBJ_3724_MONOMER.
- H(+) + NADH(2-) + acetyl-CoA(4-) + acetaldehyde <=> CoA + acetoin + NAD(+) in the intracellular. acetyl-CoA:acetoin O-acetyltransferase (EC 2.3.1.190), no gene assigned. KEGG R09524.
- H(+) + NADH(2-) + a [2-oxoglutarate dehydrogenase E2 protein] N6-lipoyl-L-lysine <=> a [2-oxoglutarate dehydrogenase E2 protein] N6-dihydrolipoyl-L-lysine + NAD(+) in the intracellular. MNXR22917_i (EC 1.8.1.4), encoded by MetaCyc_GJBJ_3030_MONOMER or MetaCyc_GJBJ_3593_MONOMER.
- H(+) + NADH(2-) + a [lipoyl-carrier protein] N6-lipoyl-L-lysine <=> a [lipoyl-carrier protein] N6-dihydrolipoyl-L-lysine + NAD(+) in the intracellular. MNXR61473_i (EC 1.8.1.4), encoded by MetaCyc_GJBJ_3030_MONOMER or MetaCyc_GJBJ_3593_MONOMER.
- 2 H(+) + NADH(2-) + sirohydrochlorin <=> H(+) + precorrin-2(7-) + NAD(+) in the intracellular. MNXR61936_i (EC 1.3.1.76), encoded by MetaCyc_GJBJ_2857_MONOMER.
- H(+) + 2 S-adenosyl-L-homocysteine + precorrin-2(7-) <=> 2 S-adenosyl-L-methionine + uroporphyrinogen III(8-) in the intracellular. MNXR5286_i (EC 2.1.1.107), encoded by MetaCyc_GJBJ_317_MONOMER.
- H(+) + S-adenosyl-L-homocysteine + menaquinol-8 <=> S-adenosyl-L-methionine + 2-demethylmenaquinol-8 in the intracellular. MNXR710_i (EC 2.1.1.163), encoded by MetaCyc_GJBJ_2013_MONOMER.
- H(+) + S-adenosyl-L-homocysteine + a DNA-N4-methylcytosine <=> DNA-Cytosines + S-adenosyl-L-methionine in the intracellular. MNXR61481_i (EC 2.1.1.113), encoded by MetaCyc_GJBJ_1685_MONOMER.
- 5'-deoxy-5'-fluoroadenosine + L-methionine zwitterion <=> S-adenosyl-L-methionine + fluoride in the intracellular. S-adenosyl-L-methionine:fluoride adenosyltransferase (EC 2.5.1.63), no gene assigned. KEGG R09637.
- H(+) + 2-O-methylguanosine2251 in 23S rRNA + S-adenosyl-L-homocysteine <=> guanosine2251 in 23S rRNA + S-adenosyl-L-methionine in the intracellular. MNXR62408_i (EC 2.1.1.185), encoded by MetaCyc_GJBJ_3540_MONOMER.
- H(+) + S-adenosyl-L-homocysteine + ubiquinol-10 <=> S-adenosyl-L-methionine + 3-demethylubiquinol-10 in the intracellular. MNXR23725_i (EC 2.1.1.64), encoded by MetaCyc_GJBJ_1177_MONOMER or MetaCyc_GJBJ_2628_MONOMER.
- H(+) + S-adenosyl-L-homocysteine + ubiquinol-8 <=> S-adenosyl-L-methionine + 3-demethylubiquinol-8 in the intracellular. MNXR1632_i (EC 2.1.1.64), encoded by MetaCyc_GJBJ_1177_MONOMER or MetaCyc_GJBJ_2628_MONOMER.
- H(+) + S-adenosyl-L-homocysteine + N1-methylguanine9 in tRNA <=> guanine9 in tRNA + S-adenosyl-L-methionine in the intracellular. MNXR57541_i (EC 2.1.1.221), encoded by MetaCyc_GJBJ_3480_MONOMER.
- H(+) + S-adenosyl-L-homocysteine + N1-methylguanine37 in tRNA <=> guanine37 in tRNA + S-adenosyl-L-methionine in the intracellular. MNXR57540_i (EC 2.1.1.228), encoded by MetaCyc_GJBJ_3480_MONOMER.
- H(+) + ubiquinol-7 + S-adenosyl-L-homocysteine <=> S-adenosyl-L-methionine + 3-demethylubiquinol-7 in the intracellular. MNXR23718_i (EC 2.1.1.64), no gene assigned.
- H(+) + S-adenosyl-L-homocysteine + ubiquinol-9 <=> S-adenosyl-L-methionine + 3-demethylubiquinol-9 in the intracellular. MNXR35271_i (EC 2.1.1.64), no gene assigned.
- H(+) + S-adenosyl-L-homocysteine + ubiquinol-6 <=> S-adenosyl-L-methionine + 3-demethylubiquinol-6 in the intracellular. MNXR13760_i (EC 2.1.1.64), encoded by MetaCyc_GJBJ_1177_MONOMER or MetaCyc_GJBJ_2628_MONOMER.
- H(+) + S-adenosyl-L-homocysteine + a phospholipid cyclopropane fatty acid <=> a phospholipid olefinic fatty acid + S-adenosyl-L-methionine in the intracellular. S-Adenosyl-L-methionine:unsaturated-phospholipid methyltransferase (cyclizing) (EC 2.1.1.79), encoded by MetaCyc_GJBJ_1066_MONOMER. KEGG R03411.
- H(+) + S-adenosyl-L-homocysteine + tRNA containing 5-methylaminomethyl-2-thiouridylate <=> S-adenosyl-L-methionine + a tRNA containing 5-aminomethyl-2-thiouridine in the intracellular. S-adenosyl-L-methionine:tRNA 5-methylaminomethyl-2-thiouridine methyltransferase (EC 2.1.1.61), encoded by MetaCyc_GJBJ_1026_MONOMER. KEGG R00601.
- H(+) + N2-methylguanine2445 in 23S rRNA + S-adenosyl-L-homocysteine <=> guanine2445 in 23S rRNA + S-adenosyl-L-methionine in the intracellular. MNXR57388_i (EC 2.1.1.173), encoded by MetaCyc_GJBJ_2372_MONOMER.
- H(+) + N1-methylguanine745 in 23S rRNA + S-adenosyl-L-homocysteine <=> guanine745 in 23S rRNA + S-adenosyl-L-methionine in the intracellular. MNXR57397_i (EC 2.1.1.187), encoded by MetaCyc_GJBJ_3421_MONOMER.
- H(+) + DNA-6-Methyl-Amino-Purines + S-adenosyl-L-homocysteine <=> DNA-Adenines + S-adenosyl-L-methionine in the intracellular. R02961 (EC 2.1.1.72), encoded by MetaCyc_GJBJ_1685_MONOMER or MetaCyc_GJBJ_175_MONOMER. KEGG R02961.
- H(+) + 5-methylcytosine1407 in 16S rRNA + S-adenosyl-L-homocysteine <=> cytosine1407 in 16S rRNA + S-adenosyl-L-methionine in the intracellular. MNXR57392_i (EC 2.1.1.178), encoded by MetaCyc_GJBJ_2310_MONOMER.
- S-adenosyl-L-methionine + peptidyl-glutamate <=> a protein-L-glutamate--O5-methyl-ester + S-adenosyl-L-homocysteine in the intracellular. MNXR61903_i (EC 2.1.1.80), encoded by MetaCyc_GJBJ_1925_MONOMER or MetaCyc_GJBJ_3233_MONOMER or MetaCyc_GJBJ_3842_MONOMER.
- methanol + peptidyl-glutamate <=> a protein-L-glutamate--O5-methyl-ester + H2O in the intracellular. MNXR62022_i (EC 3.1.1.61), encoded by MetaCyc_GJBJ_2598_MONOMER or MetaCyc_GJBJ_3843_MONOMER.
- H(+) + S-adenosyl-L-homocysteine + a tRNA containing 5-methyluridine54 <=> S-adenosyl-L-methionine + a tRNA uridine54 in the intracellular. MNXR64212_i (EC 2.1.1.35), encoded by MetaCyc_GJBJ_663_MONOMER.
- H2O + uroporphyrinogen III(8-) <=> hydroxymethylbilane in the intracellular. MNXR32575_i (EC 4.2.1.75), encoded by MetaCyc_GJBJ_3763_MONOMER.
- 4 H(+) + H2O + 4 porphobilinogen(1-) <=> 4 H(+) + 4 NH4(+) + hydroxymethylbilane in the intracellular. MNXR37222_i (EC 2.5.1.61), encoded by MetaCyc_GJBJ_3764_MONOMER.
- 2 H(+) + carbamoyl phosphate(2-) + 2 ADP + phosphate <=> NH4(+) + 2 ATP + bicarbonate in the intracellular. R07641 (EC 6.3.4.16, 6.3.5.5), encoded by MetaCyc_GJBJ_944_MONOMER or MetaCyc_GJBJ_2942_MONOMER or MetaCyc_GJBJ_945_MONOMER. KEGG R07641.
- H(+) + NADH(2-) + bicarbonate + propanoyl-CoA <=> CoA + H2O + NAD(+) + (S)-methylmalonate semialdehyde in the intracellular. MNXR62331_i (EC 1.2.1.27), no gene assigned.
- (R)-methylmalonate-semialdehyde <=> (S)-methylmalonate semialdehyde in the intracellular. RXN-14056, no gene assigned.
- 2 H2O + L-1-piperideine-6-carboxylate + NAD(+) <=> H(+) + NADH(2-) + L-2-aminoadipate in the intracellular. MNXR23091_i (EC 1.2.1.-), encoded by MetaCyc_GJBJ_2888_MONOMER.
- H(+) + NADH(2-) + 3-methylthiopropanal <=> 3-methylthiopropanol + NAD(+) in the intracellular. MNXR22914_i (EC 1.1.1.1), encoded by MetaCyc_GJBJ_1098_MONOMER or MetaCyc_GJBJ_2040_MONOMER or MetaCyc_GJBJ_2496_MONOMER or MetaCyc_GJBJ_2607_MONOMER or MetaCyc_GJBJ_3427_MONOMER or MetaCyc_GJBJ_3463_MONOMER or MetaCyc_GJBJ_3652_MONOMER or MetaCyc_GJBJ_3664_MONOMER.
- H(+) + NADH(2-) + ketone <=> a secondary alcohol + NAD(+) in the intracellular. Secondary_alcohol:NAD+ oxidoreductase (EC 1.1.1.1, 1.1.1.-), encoded by MetaCyc_GJBJ_1098_MONOMER or MetaCyc_GJBJ_2040_MONOMER or MetaCyc_GJBJ_2496_MONOMER or MetaCyc_GJBJ_2607_MONOMER or MetaCyc_GJBJ_3427_MONOMER or MetaCyc_GJBJ_3463_MONOMER or MetaCyc_GJBJ_3652_MONOMER or MetaCyc_GJBJ_3664_MONOMER. KEGG R00624.
- H(+) + NADH(2-) + 3-methoxy-4-hydroxyphenylglycolaldehyde <=> 3-methoxy-4-hydroxyphenylglycol + NAD(+) in the intracellular. MNXR21100_i (EC 1.1.1.1), encoded by MetaCyc_GJBJ_1098_MONOMER or MetaCyc_GJBJ_2040_MONOMER or MetaCyc_GJBJ_2496_MONOMER or MetaCyc_GJBJ_2607_MONOMER or MetaCyc_GJBJ_3427_MONOMER or MetaCyc_GJBJ_3463_MONOMER or MetaCyc_GJBJ_3652_MONOMER or MetaCyc_GJBJ_3664_MONOMER.
- phytol + NAD(+) <=> phytenal: C20H38O + NADH(2-) + H(+) in the intracellular. RXN66-478, encoded by MetaCyc_GJBJ_1098_MONOMER or MetaCyc_GJBJ_2040_MONOMER or MetaCyc_GJBJ_2496_MONOMER or MetaCyc_GJBJ_2607_MONOMER or MetaCyc_GJBJ_3427_MONOMER or MetaCyc_GJBJ_3463_MONOMER or MetaCyc_GJBJ_3652_MONOMER or MetaCyc_GJBJ_3664_MONOMER.
- H(+) + NADH(2-) + 3-methylbutanal <=> isoamylol + NAD(+) in the intracellular. 3-Methylbutanol:NAD(P) oxidoreductase (EC 1.1.1.1, 1.1.1.265), encoded by MetaCyc_GJBJ_1098_MONOMER or MetaCyc_GJBJ_2040_MONOMER or MetaCyc_GJBJ_2496_MONOMER or MetaCyc_GJBJ_2607_MONOMER or MetaCyc_GJBJ_3427_MONOMER or MetaCyc_GJBJ_3463_MONOMER or MetaCyc_GJBJ_3652_MONOMER or MetaCyc_GJBJ_3664_MONOMER. KEGG R05685.
- H(+) + NADH(2-) + 3-indoleglycolaldehyde <=> NAD(+) + indole-3-glycol in the intracellular. MNXR22689_i (EC 1.1.1.1), encoded by MetaCyc_GJBJ_1098_MONOMER or MetaCyc_GJBJ_2040_MONOMER or MetaCyc_GJBJ_2496_MONOMER or MetaCyc_GJBJ_2607_MONOMER or MetaCyc_GJBJ_3427_MONOMER or MetaCyc_GJBJ_3463_MONOMER or MetaCyc_GJBJ_3652_MONOMER or MetaCyc_GJBJ_3664_MONOMER.
- H(+) + NADH(2-) + isobutyraldehyde <=> isobutanol + NAD(+) in the intracellular. MNXR22890_i (EC 1.1.1.1), encoded by MetaCyc_GJBJ_1098_MONOMER or MetaCyc_GJBJ_2040_MONOMER or MetaCyc_GJBJ_2496_MONOMER or MetaCyc_GJBJ_2607_MONOMER or MetaCyc_GJBJ_3427_MONOMER or MetaCyc_GJBJ_3463_MONOMER or MetaCyc_GJBJ_3652_MONOMER or MetaCyc_GJBJ_3664_MONOMER.
- CoA + 3-methyl-2-oxobutanoate + NAD(+) <=> NADH(2-) + CO(2) + isobutyryl-CoA in the intracellular. 3-methyl-2-oxobutanoate:NAD+ oxidoreductase (CoA-mehtylpropanoylating) (EC 1.2.1.25), no gene assigned. KEGG R01210.
- a 3-oxo-cis-Δ7-tetradecenoyl-[acp] + CO(2) + holo-[acyl-carrier protein] <=> a cis-Δ5-dodecenoyl-[acp] + a malonyl-[acp] in the intracellular. MNXR37315_i (EC 2.3.1.41), encoded by MetaCyc_GJBJ_1154_MONOMER or MetaCyc_GJBJ_2081_MONOMER or MetaCyc_GJBJ_1150_MONOMER or MetaCyc_GJBJ_2083_MONOMER.
- H(+) + a trans-Δ3-cis-Δ5-dodecenoyl-[acp] + NADPH <=> a cis-Δ5-dodecenoyl-[acp] + NADP(+) in the intracellular. MNXR24132_i (EC 1.3.1.10), no gene assigned.
- H(+) + a cis-delta19-3-oxo-C38:1-[acp] + NADPH <=> a cis-delta19-3-hydroxyC38:1-[acp] + NADP(+) in the intracellular. MNXR64012_i (EC 1.1.1.100), encoded by MetaCyc_GJBJ_1152_MONOMER.
- H(+) + a cis,cis-delta13,25-3-oxo-C44:2-[acp] + NADPH <=> a cis,cis-delta13,25-3-hydroxyC44:2-[acp] + NADP(+) in the intracellular. MNXR64031_i (EC 1.1.1.100), encoded by MetaCyc_GJBJ_1152_MONOMER.
- H(+) + a 3-oxo-cis-vaccenoyl-[acp] + NADPH <=> a (R)-3-hydroxy-cis-vaccenoyl-[acp] + NADP(+) in the intracellular. MNXR23892_i (EC 1.1.1.100), encoded by MetaCyc_GJBJ_1152_MONOMER.
- a (R)-3-hydroxy-cis-vaccenoyl-[acp] <=> a cis-vaccen-2-enoyl-[acp] + H2O in the intracellular. MNXR23893_i (EC 4.2.1.59), no gene assigned.
- H(+) + a cis-vaccen-2-enoyl-[acp] + NADPH <=> a cis-vaccenoyl-[acp] + NADP(+) in the intracellular. MNXR23894_i, no gene assigned.
- H(+) + cis-vaccenate + holo-[acyl-carrier protein] <=> a cis-vaccenoyl-[acp] + H2O in the intracellular. MNXR37890_i (EC 3.1.2.14), no gene assigned.
- H(+) + a 3-oxo-cis-Δ7-tetradecenoyl-[acp] + NADPH <=> a 3R-hydroxy cis Δ7-tetradecenoyl-[acp] + NADP(+) in the intracellular. MNXR20965_i (EC 1.1.1.100), encoded by MetaCyc_GJBJ_1152_MONOMER.
- a 3R-hydroxy cis Δ7-tetradecenoyl-[acp] <=> a trans-Δ3-cis-Δ7-tetradecenoyl-[acp] + H2O in the intracellular. MNXR20966_i (EC 4.2.1.59), no gene assigned.
- H(+) + a cis,cis-delta19,31-3-oxo-C50:2-[acp] + NADPH <=> a cis,cis-delta19,31-3-hydroxyC50:2-[acp] + NADP(+) in the intracellular. MNXR64091_i (EC 1.1.1.100), encoded by MetaCyc_GJBJ_1152_MONOMER.
- H(+) + a cis,cis-delta11,29-3-oxo-C48:2-[acp] + NADPH <=> a cis,cis-delta11,29-3-hydroxy C48:2-[acp] + NADP(+) in the intracellular. MNXR64085_i (EC 1.1.1.100), encoded by MetaCyc_GJBJ_1152_MONOMER.
- H(+) + a cis,cis-delta21,39-3-oxo-C58:2-[acp] + NADPH <=> a cis,cis-delta21,39-3-hydroxyC58:2-[acp] + NADP(+) in the intracellular. MNXR64074_i (EC 1.1.1.100), encoded by MetaCyc_GJBJ_1152_MONOMER.
- H(+) + a cis,cis-delta7,19-3-oxo-C38:2-[acp] + NADPH <=> a cis,cis-delta7,19-3-hydroxyC38:2-[acp] + NADP(+) in the intracellular. MNXR64040_i (EC 1.1.1.100), encoded by MetaCyc_GJBJ_1152_MONOMER.
- H(+) + a 3-oxo-pimelyl-[acp] methyl ester + NADPH <=> a 3R-hydroxypimelyl-[acp] methyl ester + NADP(+) in the intracellular. MNXR21510_i (EC 1.1.1.100), encoded by MetaCyc_GJBJ_1152_MONOMER.
- a 3R-hydroxypimelyl-[acp] methyl ester <=> an enoylpimelyl-[acp] methyl ester + H2O in the intracellular. MNXR21511_i (EC 4.2.1.59), no gene assigned.
- H(+) + NADPH + a 3-oxoacyl-[acp] <=> NADP(+) + a (3R)-3-hydroxyacyl-[acyl-carrier protein] in the intracellular. MNXR19616_i (EC 1.1.1.100), encoded by MetaCyc_GJBJ_1152_MONOMER.
- H2O + a trans-2-enoyl-[acyl-carrier protein] <=> a (3R)-3-hydroxyacyl-[acyl-carrier protein] in the intracellular. MNXR19611_i (EC 4.2.1.59), no gene assigned.
- H(+) + a cis,cis-delta5,23-3-oxo-C42:2-[acp] + NADPH <=> a cis,cis-delta5,23-3-hydroxyC42:2-[acp] + NADP(+) in the intracellular. MNXR64024_i (EC 1.1.1.100), encoded by MetaCyc_GJBJ_1152_MONOMER.
- H(+) + a cis,cis-delta15,33-3-oxo-C52:2-[acp] + NADPH <=> a cis,cis-delta15,33-3-hydroxy C52:2-[acp] + NADP(+) in the intracellular. MNXR64017_i (EC 1.1.1.100), encoded by MetaCyc_GJBJ_1152_MONOMER.
- H(+) + a cis-delta5-3-oxo-C24:1-[acp] + NADPH <=> a cis-delta5-3-hydroxyC24:1-[acp] + NADP(+) in the intracellular. MNXR64080_i (EC 1.1.1.100), no gene assigned.
- H(+) + a cis,cis-delta7,25-3-oxo-C44:2-[acp] + NADPH <=> a cis,cis-delta7,25-3-hydroxyC44:2-[acp] + NADP(+) in the intracellular. MNXR64056_i (EC 1.1.1.100), encoded by MetaCyc_GJBJ_1152_MONOMER.
- H(+) + NADPH + a 3-oxo-docosapentaenoyl [acp] <=> NADP(+) + 3R-hydroxy-docosapentaenoyl [acp] in the intracellular. MNXR62742_i (EC 1.1.1.100), no gene assigned.
- H(+) + a 3-oxo-cis-Δ9-hexadecenoyl-[acp] + NADPH <=> a 3R-hydroxy cis Δ9-hexadecenoyl-[acp] + NADP(+) in the intracellular. MNXR20969_i (EC 1.1.1.100), no gene assigned.
- a 3R-hydroxy cis Δ9-hexadecenoyl-[acp] <=> a trans-Δ3-cis-Δ9-hexadecenoyl-[acp] + H2O in the intracellular. MNXR20970_i (EC 4.2.1.59), no gene assigned.
- H(+) + a trans-Δ3-cis-Δ9-hexadecenoyl-[acp] + NADPH <=> NADP(+) + a palmitoleoyl-[acp] in the intracellular. MNXR20971_i (EC 1.3.1.10), no gene assigned.
- H2O + a palmitoleoyl-[acp] <=> H(+) + holo-[acyl-carrier protein] + palmitoleate in the intracellular. MNXR37888_i (EC 3.1.2.14), no gene assigned.
- a cis-delta17-C36:1-[acp] + a malonyl-[acp] <=> a cis-delta19-3-oxo-C38:1-[acp] + CO(2) + holo-[acyl-carrier protein] in the intracellular. MNXR64009_i (EC 2.3.1.41), encoded by MetaCyc_GJBJ_1150_MONOMER or MetaCyc_GJBJ_2083_MONOMER.
- a cis-delta11-3-oxo-C30:1-[acp] + CO(2) + holo-[acyl-carrier protein] <=> a cis-delta9-C28:1-[acp] + a malonyl-[acp] in the intracellular. MNXR64020_i (EC 2.3.1.41), encoded by MetaCyc_GJBJ_1150_MONOMER or MetaCyc_GJBJ_2083_MONOMER.
- a cis-delta5-C24:1-[acp] + a malonyl-[acp] <=> a cis-delta7-3-oxo-C26:1-[acp] + CO(2) + holo-[acyl-carrier protein] in the intracellular. MNXR64045_i (EC 2.3.1.41), encoded by MetaCyc_GJBJ_1150_MONOMER or MetaCyc_GJBJ_2083_MONOMER.
- CO(2) + a 3-oxo-palmitoyl-[acp] + holo-[acyl-carrier protein] <=> a myristoyl-[acp] + a malonyl-[acp] in the intracellular. MNXR37885_i (EC 2.3.1.41), no gene assigned.
- H(+) + a myristoyl-[acp] + malonyl-CoA <=> CoA + CO(2) + a 3-oxo-palmitoyl-[acp] in the intracellular. MNXR63797_i (EC 2.3.1.41), encoded by MetaCyc_GJBJ_1154_MONOMER or MetaCyc_GJBJ_2081_MONOMER or MetaCyc_GJBJ_1150_MONOMER or MetaCyc_GJBJ_2083_MONOMER.
- 2 H(+) + L-2-amino-3-oxobutanoate <=> ammonioacetone + CO(2) in the intracellular. R03758 (EC 1.1.1.103), no gene assigned. KEGG R03758.
- a cis-delta11-C30:1-[acp] + a malonyl-[acp] <=> a cis-delta13-3-oxo-C32:1-[acp] + CO(2) + holo-[acyl-carrier protein] in the intracellular. MNXR64034_i (EC 2.3.1.41), encoded by MetaCyc_GJBJ_1150_MONOMER or MetaCyc_GJBJ_2083_MONOMER.
- intracellular S0 + holo-[acyl-carrier protein] <=> a perthiol + intracellular S0 in the intracellular. MNXR37479_i, no gene assigned.
- a DsrEFH complex + a perthiol <=> [DsrEFH complex] persulfide + holo-[acyl-carrier protein] in the intracellular. MNXR37480_i, no gene assigned.
- a DsrEFH complex + [DsrC] persulfide <=> [DsrEFH complex] persulfide + a DsrC sulfur carrier protein in the intracellular. MNXR21810_i, no gene assigned.
- a DsrC protein with an intramolecular disulfide bond <=> a DsrC sulfur carrier protein in the intracellular. MNXR21792_i, no gene assigned.
- 3 H2O + [DsrC] persulfide <=> HSO(3)(-) + a DsrC sulfur carrier protein in the intracellular. MNXR21790_i (EC 1.8.99.1), encoded by MetaCyc_GJBJ_3556_MONOMER or MetaCyc_GJBJ_3557_MONOMER.
- 3 H2O + [DsrC] persulfide <=> HSO(3)(-) + a DsrC protein with an intramolecular disulfide bond in the intracellular. MNXR21811_i (EC 1.8.99.1), encoded by MetaCyc_GJBJ_3556_MONOMER or MetaCyc_GJBJ_3557_MONOMER.
- a DsrC protein with an intramolecular disulfide bond + hydrogen sulfide <=> [DsrC] persulfide in the intracellular. MNXR37478_i, no gene assigned.
- H(+) + HSO(3)(-) <=> HSO(3)(-) in the intracellular. MNXR23192_i, no gene assigned.
- a cis-delta13-C32:1-[acp] + a malonyl-[acp] <=> a cis-delta15-3-oxo-C34:1-[acp] + CO(2) + holo-[acyl-carrier protein] in the intracellular. MNXR64047_i (EC 2.3.1.41), encoded by MetaCyc_GJBJ_1150_MONOMER or MetaCyc_GJBJ_2083_MONOMER.
- a cis-docos-3-enoyl-[acp] + a malonyl-[acp] <=> a cis-delta5-3-oxo-C24:1-[acp] + CO(2) + holo-[acyl-carrier protein] in the intracellular. MNXR64038_i (EC 2.3.1.41), encoded by MetaCyc_GJBJ_1150_MONOMER or MetaCyc_GJBJ_2083_MONOMER.
- CO(2) + a 3-oxoacyl-[acp] + holo-[acyl-carrier protein] <=> a malonyl-[acp] + acyl-[acyl-carrier protein] in the intracellular. MNXR61508_i (EC 2.3.1.41), encoded by MetaCyc_GJBJ_1154_MONOMER or MetaCyc_GJBJ_2081_MONOMER or MetaCyc_GJBJ_1150_MONOMER or MetaCyc_GJBJ_2083_MONOMER.
- a 3-oxo-glutaryl-[acp] methyl ester + CoA + CO(2) <=> a malonyl-[acp] + malonyl-CoA methyl ester in the intracellular. MNXR62388_i (EC 2.3.1.180), no gene assigned.
- CO(2) + an acetoacetyl-[acp] + holo-[acyl-carrier protein] <=> acetyl-[acyl-carrier protein] + a malonyl-[acp] in the intracellular. MNXR47463_i (EC 2.3.1.41), encoded by MetaCyc_GJBJ_1154_MONOMER or MetaCyc_GJBJ_2081_MONOMER.
- H(+) + holo-[acyl-carrier protein] + malonyl-CoA <=> CoA + a malonyl-[acp] in the intracellular. MNXR62017_i (EC 2.3.1.39), encoded by MetaCyc_GJBJ_1151_MONOMER.
- a 3-oxo-cis-vaccenoyl-[acp] + CO(2) + holo-[acyl-carrier protein] <=> a palmitoleoyl-[acp] + a malonyl-[acp] in the intracellular. MNXR36778_i (EC 2.3.1.179), no gene assigned.
- (KDO)2-(palmitoleoyl)-lipid IVA + holo-[acyl-carrier protein] <=> a palmitoleoyl-[acp] + (KDO)2-lipid IVA in the intracellular. MNXR37224_i (EC 2.3.1.-), no gene assigned.
- a 3-oxo-petroslinoyl-[acp] + CO(2) + holo-[acyl-carrier protein] <=> a Δ4-hexadecenoyl-[acp] + a malonyl-[acp] in the intracellular. MNXR37790_i, no gene assigned.
- a cis-Δ3-decenoyl-[acp] + a malonyl-[acp] <=> a 3-oxo-cis-Δ5-dodecenoyl-[acp] + CO(2) + holo-[acyl-carrier protein] in the intracellular. MNXR37931_i, no gene assigned.
- holo-[acyl-carrier protein] + Kdo2-lipid A(6-) <=> (KDO)2-(lauroyl)-lipid IVA + a myristoyl-[acp] in the intracellular. MNXR37201_i (EC 2.3.1.-), encoded by MetaCyc_GJBJ_2059_MONOMER.
- (KDO)2-(palmitoleoyl-myristoyl)-lipid A + holo-[acyl-carrier protein] <=> a myristoyl-[acp] + (KDO)2-(palmitoleoyl)-lipid IVA in the intracellular. MNXR37202_i (EC 2.3.1.-), encoded by MetaCyc_GJBJ_2059_MONOMER.
- H(+) + NADH(2-) + a trans tetradec-2-enoyl-[acp] <=> a myristoyl-[acp] + NAD(+) in the intracellular. MNXR23953_i (EC 1.3.1.9), no gene assigned.
- H(+) + NADH(2-) + 2-methylbutanal <=> 2-methylbutan-1-ol + NAD(+) in the intracellular. MNXR22908_i (EC 1.1.1.1), encoded by MetaCyc_GJBJ_1098_MONOMER or MetaCyc_GJBJ_2040_MONOMER or MetaCyc_GJBJ_2496_MONOMER or MetaCyc_GJBJ_2607_MONOMER or MetaCyc_GJBJ_3427_MONOMER or MetaCyc_GJBJ_3463_MONOMER or MetaCyc_GJBJ_3652_MONOMER or MetaCyc_GJBJ_3664_MONOMER.
- H(+) + NADH(2-) + 3,24-dioxocholest-4-en-26-oyl-CoA <=> NAD(+) + 24-hydroxy-3-oxocholest-4-en-26-oyl-CoA in the intracellular. MNXR22320_i (EC 1.1.1.35), encoded by MetaCyc_GJBJ_2704_MONOMER.
- H2O + 3-oxocholest-4,24-dien-26-oyl-CoA <=> 24-hydroxy-3-oxocholest-4-en-26-oyl-CoA in the intracellular. MNXR22319_i (EC 4.2.1.-), no gene assigned.
- H(+) + NADH(2-) + 3,22-dioxochol-4-en-24-oyl-CoA <=> NAD(+) + 22-hydroxy-3-oxochol-4-en-24-oyl-CoA in the intracellular. MNXR22324_i (EC 1.1.1.35), encoded by MetaCyc_GJBJ_2704_MONOMER.
- 3-oxochol-4,22-dien-24-oyl-CoA + H2O <=> 22-hydroxy-3-oxochol-4-en-24-oyl-CoA in the intracellular. MNXR22323_i (EC 4.2.1.-), no gene assigned.
- H(+) + NADH(2-) + acetoacetyl-CoA <=> (S)-3-hydroxybutanoyl-CoA(4-) + NAD(+) in the intracellular. MNXR62429_i (EC 1.1.1.35), encoded by MetaCyc_GJBJ_2704_MONOMER.
- H(+) + NADPH + acetoacetyl-CoA <=> (S)-3-hydroxybutanoyl-CoA(4-) + NADP(+) in the intracellular. MNXR61626_i (EC 1.1.1.157), encoded by MetaCyc_GJBJ_692_MONOMER.
- H(+) + NADPH + a 3-oxo-hexanoyl-[acp] <=> an (R)-3-hydroxyhexanoyl-[acp] + NADP(+) in the intracellular. MNXR23864_i (EC 1.1.1.100), no gene assigned.
- H2O + a trans hex-2-enoyl-[acp] <=> an (R)-3-hydroxyhexanoyl-[acp] in the intracellular. MNXR23865_i (EC 4.2.1.59), no gene assigned.
- H(+) + NADPH + 3-oxo-eicosatrienoyl-CoA <=> NADP(+) + 3-hydroxy-eicosatrienoyl-CoA in the intracellular. MNXR62733_i (EC 1.1.1.100), encoded by MetaCyc_GJBJ_1152_MONOMER.
- H(+) + NADPH + an acetoacetyl-[acp] <=> NADP(+) + a (R)-3-hydroxybutanoyl-[acp] in the intracellular. MNXR23861_i (EC 1.1.1.100), encoded by MetaCyc_GJBJ_1152_MONOMER.
- H2O + a crotonyl-[acp] <=> a (R)-3-hydroxybutanoyl-[acp] in the intracellular. MNXR20006_i (EC 4.2.1.59), no gene assigned.
- 1-pyrroline-3-hydroxy-5-carboxylate + NADP(+) + 2 H2O <=> NADPH + H(+) + 4-hydroxy-L-glutamate: C5H8NO5 in the intracellular. RXN-14050, encoded by MetaCyc_GJBJ_319_MONOMER or MetaCyc_GJBJ_1619_MONOMER.
- H(+) + NADPH + 3-oxo-docosapentaenoyl-CoA <=> NADP(+) + 3-hydroxy-docosapentaenoyl-CoA in the intracellular. MNXR62989_i (EC 1.1.1.100), encoded by MetaCyc_GJBJ_1152_MONOMER.